One subsystem of SRR9220134.asm1 (Gibbons-Lab/2021_microbiome_course_data), a genome-scale metabolic model of an organism or community that the file does not name: 3 reactions and 4 genes.
The model file names no subsystems; reactions are grouped by the subsystem or pathway that their identifiers have in BiGG, VMH, KEGG or MetaCyc, so a group may be only a fragment of its pathway.

1. BUTCT2
   Acetoacetate + Butanoyl-CoA → Acetoacetyl-CoA + Butyrate (n-C4:0)  (cytosol)
   Genes: k141_110_31 and k141_110_32

2. GCDH
   Glutaryl-CoA mitochondria ⇌ Crotonoyl-CoA + CO2 + H+  (cytosol)
   Genes: k141_227_80

3. OGDE1
   2 Oxoadipate + Lipoamide + H+ → S-Glutaryldihydrolipoamide + CO2  (cytosol)
   Genes: k141_138_161

Genes: k141_110_31, k141_110_32, k141_227_80, k141_138_161

Subsystem: Lysine degradation